De Novo Triacylglycerol Biosynthesis TG(15:0/24:0/22:2(13Z,16Z)) (SMP0017092, PW017967)

Organism: Homo sapiens
Category: Metabolite Pathway / Metabolic

Description
A triglyceride (TG, triacylglycerol, TAG, or triacylglyceride) is an ester derived from glycerol and three fatty acids. Triglycerides are the main constituents of body fat in humans and other animals, as well as vegetable fat. They are also present in the blood to enable the bidirectional transference of adipose fat and blood glucose from the liver, and are a major component of human skin oils. (Wikipedia) De novo biosynthesis of triglycerides is also known as the phosphatidic acid pathway, and it is mainly associated with the liver and adipose tissue. All membrane-localized enzymes are coloured dark green in the image. First, dihydroxyacetone phosphate (or glycerone phosphate) from glycolysis is used by the cytosolic enzyme glycerol-3-phosphate dehydrogenase [NAD(+)] to synthesize sn-glycerol 3-phosphate. Second, the mitochondrial outer membrane enzyme glycerol-3-phosphate acyltransferase esterifies an acyl-group to the sn-1 position of sn-glycerol 3-phosphate to form 1-acyl-sn-glycerol 3-phosphate (lysophosphatidic acid or LPA). The next three steps are localized to the endoplasmic reticulum membrane. The enzyme 1-acyl-sn-glycerol-3-phosphate acyltransferase converts LPA into phosphatidic acid (1,2-diacyl-sn-glycerol 3-phosphate) by esterifying an acyl-group to the sn-2 position of the glycerol backbone. Next, magnesium-dependent phosphatidate phosphatase catalyzes the conversion of phosphatidic acid into diacylglycerol. Last, the enzyme diacylglycerol O-acyltransferase synthesizes triacylglycerol from diacylglycerol and a fatty acyl-CoA.

Proteins
Glycerol-3-phosphate acyltransferase 1, mitochondrial (GPAM, Q9HCL2); Glycerol-3-phosphate dehydrogenase [NAD(+)], cytoplasmic (GPD1, P21695); 1-acyl-sn-glycerol-3-phosphate acyltransferase alpha (AGPAT1, Q99943); Diacylglycerol O-acyltransferase 1 (DGAT1, O75907); Phosphatidate phosphatase LPIN1 (LPIN1, Q14693)

Metabolites
Coenzyme A; DG(15:0/24:0/0:0); Dihydroxyacetone phosphate; Docosadienoyl-CoA; Glycerol 3-phosphate; Hydrogen Ion; LPA(15:0/0:0); NAD; NADH; PA(15:0/24:0); Pentadecanoyl-CoA; Phosphate; TG(15:0/24:0/22:2(13Z,16Z)); Tetracosanoyl-CoA; Water

Steps
1. NADH + Dihydroxyacetone phosphate + Hydrogen Ion => NAD + Glycerol 3-phosphate; catalyst: Glycerol-3-phosphate dehydrogenase [NAD(+)], cytoplasmic (GPD1)
2. Pentadecanoyl-CoA + Glycerol 3-phosphate => Coenzyme A + LPA(15:0/0:0); catalyst: Glycerol-3-phosphate acyltransferase 1, mitochondrial (GPAM)
3. Tetracosanoyl-CoA + LPA(15:0/0:0) => Coenzyme A + PA(15:0/24:0); catalyst: 1-acyl-sn-glycerol-3-phosphate acyltransferase alpha (AGPAT1)
4. Water + PA(15:0/24:0) => DG(15:0/24:0/0:0) + Phosphate; catalyst: Phosphatidate phosphatase LPIN1 (LPIN1)
5. DG(15:0/24:0/0:0) + Docosadienoyl-CoA => Coenzyme A + TG(15:0/24:0/22:2(13Z,16Z)); catalyst: Diacylglycerol O-acyltransferase 1 (DGAT1)

Linked pathways
Glycolysis via Dihydroxyacetone phosphate

References
PMID 18238778, PMID 21873652, PMID 16214399, PMID 8944226, PMID 24549054, PMID 7772607, PMID 14702039, PMID 17974005